Terpenoid backbone biosynthesis in Bifidobacteriaceae bacterium VN002
Subsystem of 2026097.4 (emmamglass/bacterialvaginosis_interactions), a genome-scale metabolic model of Bifidobacteriaceae bacterium VN002. It holds 9 reactions and 7 genes.
The model file names no subsystems; reactions are grouped by the subsystem or pathway that their identifiers have in BiGG, VMH, KEGG or MetaCyc, so a group may be only a fragment of its pathway.
Gene identifiers with a prefix, such as tfr:BR63_04245, appear to be sequence matches in KEGG and can belong to other species.

1. (E)-4-hydroxy-3-methylbut-2-en-1-yl diphosphate reductase (rxn26481_c), EC 1.17.1.2
   1-Hydroxy-2-methyl-2-butenyl 4-diphosphate + NADH + H+ => DMAPP + H2O + NAD  (cytosol)
   Genes: tfr:BR63_04245

2. Isopentenylpyrophosphate Isomerase (rxn19936_c), EC 5.3.3.2
   Isopentenyldiphosphate <=> DMAPP  (cytosol)
   Genes: gvg:HMPREF0421_21151 or piv:NCTC13079_01562

3. (2E,6E)-farnesyl diphosphate synthetase (rxn38135_c), EC 2.5.1.1
   Isopentenyldiphosphate + DMAPP => PPi + H+ + Geranyldiphosphate  (cytosol)
   Genes: gvh:HMPREF9231_0947

4. (2E,6E)-farnesyl diphosphate synthase (rxn38104_c), EC 2.5.1.10
   Geranyldiphosphate + Isopentenyldiphosphate => Farnesyldiphosphate + PPi + H+  (cytosol)
   Genes: gvh:HMPREF9231_0947

5. Trans,Trans-Farnesyl-Diphosphate:Isopentenyl-Diphosphate Farnesyltranstransferase (rxn38099_c), EC 2.5.1.29
   Isopentenyldiphosphate + Farnesyldiphosphate => Geranylgeranyl diphosphate + PPi + H+  (cytosol)
   Genes: gvh:HMPREF9231_0947

6. (E)-4-hydroxy-3-methylbut-2-en-1-yl diphosphate reductase (rxn19956_c), EC 1.17.1.2
   NADPH + H+ + 1-Hydroxy-2-methyl-2-butenyl 4-diphosphate => Isopentenyldiphosphate + H2O + NADP  (cytosol)
   Genes: tfr:BR63_04245

7. Di-Trans,Poly-Cis-Decaprenyl-Diphosphate:Isopentenyl-Diphosphate (rxn32376_c), EC 2.5.1.31
   trans,trans,cis-Geranylgeranyl diphosphate + 7 Isopentenyldiphosphate => 7 PPi + 7 H+ + Bactoprenyl diphosphate  (cytosol)
   Genes: gvg:HMPREF0421_20508

8. Hydroxymethylglutaryl-Coa Reductase (rxn37685_c), EC 1.1.1.88
   Mevalonic acid + 2 NAD + CoA <=> 2 NADH + 2 H+ + HMG-CoA  (cytosol)
   Genes: gvg:HMPREF0421_21108

9. Atp:(R)-5-Diphosphomevalonate Carboxy-Lyase (Adding Atp; Isopentenyl-Diphosphate-Forming) (rxn00829_c), EC 4.1.1.33
   5-diphosphomevalonate + ATP => Isopentenyldiphosphate + ADP + Phosphate + CO2  (cytosol)
   Genes: gvg:HMPREF0421_21152